One subsystem of EMBL GEMs Rubrobacter aplysinae RV113, a genome-scale metabolic model of Rubrobacter aplysinae RV113: 7 reactions and 6 genes.
The model file names no subsystems; reactions are grouped by the subsystem or pathway that their identifiers have in BiGG, VMH, KEGG or MetaCyc, so a group may be only a fragment of its pathway.

reaction | equation | compartment | EC | gene rule | PMID
Acetyl CoA C acyltransferase  decanoyl CoA | Acetyl-CoA + Decanoyl CoA ⇌ 3-Oxododecanoyl-CoA + CoA | cytosol | 2.3.1.16 | WP_047863973.1 | -
Acetyl CoA C acyltransferase  dodecanoyl CoA | Acetyl-CoA + Dodecanoyl CoA n C120CoA ⇌ 3-Oxotetradecanoyl-CoA + CoA | cytosol | - | WP_047863973.1 | -
Acyl CoA dehydrogenase  2 methylbutnoyl CoA | O2 + 2 2-Methylbutanoyl-CoA → 2 H2O + 2 Trans-2-Methylbut-2-enoyl-CoA | cytosol | 1.3.99.2 | WP_047866209.1 | -
Acyl CoA dehydrogenase  decanoyl CoA | NAD+ + Decanoyl CoA ⇌ Trans-Dec-2-enoyl-CoA + H+ + NADH | cytosol | 1.1.1, 1.3.99.3 | WP_047864862.1 | -
Acyl CoA dehydrogenase  dodecanoyl CoA | NAD+ + Dodecanoyl CoA n C120CoA ⇌ H+ + NADH + Trans Dodec 2 enoyl CoA | cytosol | - | WP_047864862.1 | -
3 hydroxyacyl CoA dehydrogenase | NAD+ + 3-Hydroxy-2-methylpropanoate → H+ + NADH + S Methylmalonate semialdehyde | cytosol | - | WP_047863972.1 | -
B-ketoacyl synthetase (n-C14:0) | Acetyl-CoA + 17 H+ + 6 Malonyl-CoA + 12 NADPH → 6 CO2 + 7 CoA + 5 H2O + 12 NADP+ + Tetradecanoate (n-C14:0) | cytosol | 2.3.1.41 | WP_047865836.1 and WP_084709538.1 | -

Subsystem: Lipids